GCA_003086385-draft (mjrimon/Sulfolobus-panGEM): starch degradation V
Organism: an organism or community that the file does not name
4 reactions and 1 gene.

- Maltose + Amylotriose ⇌ D-Glucose + Maltotetraose in the cytosol. Amylomaltase (maltotriose) (EC 3.2.1.33, 2.4.1.25, 2.4.1.3), encoded by PVU68265.1.
- Maltose + Maltotetraose ⇌ D-Glucose + Maltopentaose in the cytosol. Amylomaltase (maltotetraose) (EC 3.2.1.33, 2.4.1.25, 2.4.1.3), encoded by PVU68265.1.
- Maltose + Maltopentaose ⇌ D-Glucose + Maltohexaose in the cytosol. Amylomaltase (maltopentaose) (EC 3.2.1.33, 2.4.1.25, 2.4.1.3), encoded by PVU68265.1.
- Maltose + Maltohexaose ⇌ D-Glucose + Maltoheptaose in the cytosol. Amylomaltase (maltohexaose) (EC 3.2.1.33, 2.4.1.25, 2.4.1.3), encoded by PVU68265.1.